One subsystem of AGORA2 Pseudomonas fragi A22, a genome-scale metabolic model of Pseudomonas fragi A22, version 2.01: 10 reactions and 13 genes.
Reactions are grouped by the subsystem they have in other AGORA2 strains.

1. 2-Oxo-2,5-dihydrofuran-5-acetate delta3-delat2-isomerase, EC 5.3.3.4
   Muconolactone <-> 5-Oxo-4,5-dihydrofuran-2-acetate  (cytoplasm)
   Genes: O5G_RS0111020

2. 3-oxoadipate enol-lactone hydrolase, EC 3.1.1.24
   5-Oxo-4,5-dihydrofuran-2-acetate + H2O -> 3-Oxoadipate + H+  (cytoplasm)
   Genes: O5G_RS0103005

3. protocatechuate 3,4-dioxygenase, EC 1.13.11.3
   Protocatechuate + O2 -> 3-Carboxy-cis,cis-muconate + 2 H+  (cytoplasm)
   Genes: O5G_RS0100970 or O5G_RS0100965

4. 2-Carboxy-2,5-dihydro-5-oxofuran-2-acetate lyase (decyclizing), EC 5.5.1.2
   2-Carboxy-2,5-dihydro-5-oxofuran-2-acetate <-> 3-Carboxy-cis,cis-muconate + H+  (cytoplasm)
   Genes: O5G_RS0103000

5. benzoate 1,2-dioxygenase, EC 1.14.12.10
   benzoate + H+ + NADH + O2 -> cis-1,2-dihydroxycyclohexa-3,5-diene-1-carboxylate + NAD+  (cytoplasm)
   Genes: O5G_RS0120950 or O5G_RS0120945

6. 1,2-dihydrodihydroxybenzoate dehydrogenase, EC 1.3.1.25
   cis-1,2-dihydroxycyclohexa-3,5-diene-1-carboxylate + NAD+ -> Catechol + CO2 + H+ + NADH  (cytoplasm)
   Genes: O5G_RS0120960

7. catechol 1,2-dioxygenase, EC 1.13.11.1
   Catechol + O2 -> cis,cis-Muconate + H+  (cytoplasm)
   Genes: O5G_RS0120970 or O5G_RS0111015

8. muconate cycloisomerase, EC 5.5.1.1
   cis,cis-Muconate + H+ <-> mucolactone  (cytoplasm)
   Genes: O5G_RS0111025

9. Benzoate 1,2-dioxygenase, NADP, EC 1.14.12.10
   benzoate + H+ + NADPH + O2 -> cis-1,2-dihydroxycyclohexa-3,5-diene-1-carboxylate + NADP+  (cytoplasm)
   Genes: O5G_RS0120950 or O5G_RS0120945

10. 4-carboxymuconolactone decarboxylase, EC 4.1.1.44
   2-Carboxy-2,5-dihydro-5-oxofuran-2-acetate + H+ -> 5-Oxo-4,5-dihydrofuran-2-acetate + CO2  (cytoplasm)
   Genes: O5G_RS0111105 or O5G_RS0103010

Genes: O5G_RS0111020, O5G_RS0100970, O5G_RS0100965, O5G_RS0120950, O5G_RS0120945, O5G_RS0120960, O5G_RS0120970, O5G_RS0111015, O5G_RS0111105, O5G_RS0103010, O5G_RS0111025, O5G_RS0103005, O5G_RS0103000

Subsystem: Benzoate degradation